Reactions with no subsystem in Komagataella phaffii GS115 (part 86 of 117)
Subsystem of modelPP_COL (edkerk/pcSecYeastSpecies), a genome-scale metabolic model of Komagataella phaffii GS115. It holds 18080 reactions and 849 genes.

reaction | equation | compartment | EC | gene rule | PMID
r_PAS_chr2-2_0111_peptide_translation | 1610 H2O + 805 ATP + 805 GTP + 13 L-Tyrosyl-tRNA(Tyr) + 36 L-Alanyl-tRNA(Ala) + 19 L-Arginyl-tRNA(Arg) + 21 L-Asparaginyl-tRNA(Asn) + 8 L-Cysteinyl-tRNA(Cys) + 10 L-Glutaminyl-tRNA(Gln) + 29 Glycyl-tRNA(Gly) + 12 L-Histidyl-tRNA(His) + 30 L-Isoleucyl-tRNA(Ile) + 36 L-Leucyl-tRNA(Leu) + 25 L-Lysine-tRNA (Lys) + 5 L-Methionyl-tRNA (Met) + 16 L-Phenylalanyl-tRNA(Phe) + 17 L-Prolyl-tRNA(Pro) + 22 L-Seryl-tRNA(Ser) + 22 L-Threonyl-tRNA(Thr) + 5 L-Tryptophanyl-tRNA(Trp) + 28 L-Valyl-tRNA(Val) + 15 L-Aspartyl-tRNA(Asp) + 33 L-Glutamyl-tRNA(Glu) -> 1610 H+ + 1610 Phosphate + 805 ADP + 805 GDP + 13 tRNA(Tyr) + 36 tRNA(Ala) + 19 tRNA(Arg) + 21 tRNA(Asn) + 8 tRNA(Cys) + 10 tRNA(Gln) + 29 tRNA(Gly) + 12 tRNA(His) + 30 tRNA(Ile) + 36 tRNA(Leu) + 25 tRNA(Lys) + 5 tRNA(Met) + 16 tRNA(Phe) + 17 tRNA(Pro) + 22 tRNA(Ser) + 22 tRNA(Thr) + 5 tRNA(Trp) + 28 tRNA(Val) + 15 tRNA(Asp) + 33 tRNA (Glu) + PAS_chr2-2_0111_peptide | cytoplasm | - | - | -
r_PAS_chr2-2_0112_peptide_translation | 5642 H2O + 2821 ATP + 2821 GTP + 49 L-Tyrosyl-tRNA(Tyr) + 96 L-Alanyl-tRNA(Ala) + 57 L-Arginyl-tRNA(Arg) + 60 L-Asparaginyl-tRNA(Asn) + 25 L-Cysteinyl-tRNA(Cys) + 52 L-Glutaminyl-tRNA(Gln) + 110 Glycyl-tRNA(Gly) + 26 L-Histidyl-tRNA(His) + 77 L-Isoleucyl-tRNA(Ile) + 107 L-Leucyl-tRNA(Leu) + 93 L-Lysine-tRNA (Lys) + 39 L-Methionyl-tRNA (Met) + 72 L-Phenylalanyl-tRNA(Phe) + 74 L-Prolyl-tRNA(Pro) + 105 L-Seryl-tRNA(Ser) + 89 L-Threonyl-tRNA(Thr) + 11 L-Tryptophanyl-tRNA(Trp) + 101 L-Valyl-tRNA(Val) + 82 L-Aspartyl-tRNA(Asp) + 85 L-Glutamyl-tRNA(Glu) -> 5642 H+ + 5642 Phosphate + 2821 ADP + 2821 GDP + 49 tRNA(Tyr) + 96 tRNA(Ala) + 57 tRNA(Arg) + 60 tRNA(Asn) + 25 tRNA(Cys) + 52 tRNA(Gln) + 110 tRNA(Gly) + 26 tRNA(His) + 77 tRNA(Ile) + 107 tRNA(Leu) + 93 tRNA(Lys) + 39 tRNA(Met) + 72 tRNA(Phe) + 74 tRNA(Pro) + 105 tRNA(Ser) + 89 tRNA(Thr) + 11 tRNA(Trp) + 101 tRNA(Val) + 82 tRNA(Asp) + 85 tRNA (Glu) + PAS_chr2-2_0112_peptide | cytoplasm | - | - | -
r_PAS_chr2-2_0113_peptide_translation | 2106 H2O + 1053 ATP + 1053 GTP + 22 L-Tyrosyl-tRNA(Tyr) + 31 L-Alanyl-tRNA(Ala) + 18 L-Arginyl-tRNA(Arg) + 37 L-Asparaginyl-tRNA(Asn) + 5 L-Cysteinyl-tRNA(Cys) + 19 L-Glutaminyl-tRNA(Gln) + 36 Glycyl-tRNA(Gly) + 10 L-Histidyl-tRNA(His) + 35 L-Isoleucyl-tRNA(Ile) + 51 L-Leucyl-tRNA(Leu) + 34 L-Lysine-tRNA (Lys) + 10 L-Methionyl-tRNA (Met) + 18 L-Phenylalanyl-tRNA(Phe) + 22 L-Prolyl-tRNA(Pro) + 37 L-Seryl-tRNA(Ser) + 31 L-Threonyl-tRNA(Thr) + 4 L-Tryptophanyl-tRNA(Trp) + 38 L-Valyl-tRNA(Val) + 35 L-Aspartyl-tRNA(Asp) + 33 L-Glutamyl-tRNA(Glu) -> 2106 H+ + 2106 Phosphate + 1053 ADP + 1053 GDP + 22 tRNA(Tyr) + 31 tRNA(Ala) + 18 tRNA(Arg) + 37 tRNA(Asn) + 5 tRNA(Cys) + 19 tRNA(Gln) + 36 tRNA(Gly) + 10 tRNA(His) + 35 tRNA(Ile) + 51 tRNA(Leu) + 34 tRNA(Lys) + 10 tRNA(Met) + 18 tRNA(Phe) + 22 tRNA(Pro) + 37 tRNA(Ser) + 31 tRNA(Thr) + 4 tRNA(Trp) + 38 tRNA(Val) + 35 tRNA(Asp) + 33 tRNA (Glu) + PAS_chr2-2_0113_peptide | cytoplasm | - | - | -
r_PAS_chr2-2_0119_peptide_translation | 1306 H2O + 653 ATP + 653 GTP + 9 L-Tyrosyl-tRNA(Tyr) + 30 L-Alanyl-tRNA(Ala) + 18 L-Arginyl-tRNA(Arg) + 20 L-Asparaginyl-tRNA(Asn) + 3 L-Cysteinyl-tRNA(Cys) + 9 L-Glutaminyl-tRNA(Gln) + 10 Glycyl-tRNA(Gly) + 4 L-Histidyl-tRNA(His) + 15 L-Isoleucyl-tRNA(Ile) + 41 L-Leucyl-tRNA(Leu) + 23 L-Lysine-tRNA (Lys) + 7 L-Methionyl-tRNA (Met) + 9 L-Phenylalanyl-tRNA(Phe) + 11 L-Prolyl-tRNA(Pro) + 23 L-Seryl-tRNA(Ser) + 24 L-Threonyl-tRNA(Thr) + 5 L-Tryptophanyl-tRNA(Trp) + 18 L-Valyl-tRNA(Val) + 21 L-Aspartyl-tRNA(Asp) + 26 L-Glutamyl-tRNA(Glu) -> 1306 H+ + 1306 Phosphate + 653 ADP + 653 GDP + 9 tRNA(Tyr) + 30 tRNA(Ala) + 18 tRNA(Arg) + 20 tRNA(Asn) + 3 tRNA(Cys) + 9 tRNA(Gln) + 10 tRNA(Gly) + 4 tRNA(His) + 15 tRNA(Ile) + 41 tRNA(Leu) + 23 tRNA(Lys) + 7 tRNA(Met) + 9 tRNA(Phe) + 11 tRNA(Pro) + 23 tRNA(Ser) + 24 tRNA(Thr) + 5 tRNA(Trp) + 18 tRNA(Val) + 21 tRNA(Asp) + 26 tRNA (Glu) + PAS_chr2-2_0119_peptide | cytoplasm | - | - | -
r_PAS_chr2-2_0125_peptide_translation | 1658 H2O + 829 ATP + 829 GTP + 23 L-Tyrosyl-tRNA(Tyr) + 19 L-Alanyl-tRNA(Ala) + 16 L-Arginyl-tRNA(Arg) + 30 L-Asparaginyl-tRNA(Asn) + 3 L-Cysteinyl-tRNA(Cys) + 15 L-Glutaminyl-tRNA(Gln) + 16 Glycyl-tRNA(Gly) + 11 L-Histidyl-tRNA(His) + 29 L-Isoleucyl-tRNA(Ile) + 46 L-Leucyl-tRNA(Leu) + 27 L-Lysine-tRNA (Lys) + 12 L-Methionyl-tRNA (Met) + 28 L-Phenylalanyl-tRNA(Phe) + 21 L-Prolyl-tRNA(Pro) + 28 L-Seryl-tRNA(Ser) + 19 L-Threonyl-tRNA(Thr) + 4 L-Tryptophanyl-tRNA(Trp) + 20 L-Valyl-tRNA(Val) + 23 L-Aspartyl-tRNA(Asp) + 24 L-Glutamyl-tRNA(Glu) -> 1658 H+ + 1658 Phosphate + 829 ADP + 829 GDP + 23 tRNA(Tyr) + 19 tRNA(Ala) + 16 tRNA(Arg) + 30 tRNA(Asn) + 3 tRNA(Cys) + 15 tRNA(Gln) + 16 tRNA(Gly) + 11 tRNA(His) + 29 tRNA(Ile) + 46 tRNA(Leu) + 27 tRNA(Lys) + 12 tRNA(Met) + 28 tRNA(Phe) + 21 tRNA(Pro) + 28 tRNA(Ser) + 19 tRNA(Thr) + 4 tRNA(Trp) + 20 tRNA(Val) + 23 tRNA(Asp) + 24 tRNA (Glu) + PAS_chr2-2_0125_peptide | cytoplasm | - | - | -
r_PAS_chr2-2_0127_peptide_translation | 1510 H2O + 755 ATP + 755 GTP + 12 L-Tyrosyl-tRNA(Tyr) + 33 L-Alanyl-tRNA(Ala) + 16 L-Arginyl-tRNA(Arg) + 25 L-Asparaginyl-tRNA(Asn) + L-Cysteinyl-tRNA(Cys) + 14 L-Glutaminyl-tRNA(Gln) + 36 Glycyl-tRNA(Gly) + 10 L-Histidyl-tRNA(His) + 9 L-Isoleucyl-tRNA(Ile) + 29 L-Leucyl-tRNA(Leu) + 30 L-Lysine-tRNA (Lys) + 10 L-Methionyl-tRNA (Met) + 25 L-Phenylalanyl-tRNA(Phe) + 15 L-Prolyl-tRNA(Pro) + 23 L-Seryl-tRNA(Ser) + 19 L-Threonyl-tRNA(Thr) + 7 L-Tryptophanyl-tRNA(Trp) + 15 L-Valyl-tRNA(Val) + 26 L-Aspartyl-tRNA(Asp) + 22 L-Glutamyl-tRNA(Glu) -> 1510 H+ + 1510 Phosphate + 755 ADP + 755 GDP + 12 tRNA(Tyr) + 33 tRNA(Ala) + 16 tRNA(Arg) + 25 tRNA(Asn) + tRNA(Cys) + 14 tRNA(Gln) + 36 tRNA(Gly) + 10 tRNA(His) + 9 tRNA(Ile) + 29 tRNA(Leu) + 30 tRNA(Lys) + 10 tRNA(Met) + 25 tRNA(Phe) + 15 tRNA(Pro) + 23 tRNA(Ser) + 19 tRNA(Thr) + 7 tRNA(Trp) + 15 tRNA(Val) + 26 tRNA(Asp) + 22 tRNA (Glu) + PAS_chr2-2_0127_peptide | cytoplasm | - | - | -
r_PAS_chr2-2_0131_peptide_translation | 2046 H2O + 1023 ATP + 1023 GTP + 18 L-Tyrosyl-tRNA(Tyr) + 37 L-Alanyl-tRNA(Ala) + 25 L-Arginyl-tRNA(Arg) + 31 L-Asparaginyl-tRNA(Asn) + 5 L-Cysteinyl-tRNA(Cys) + 25 L-Glutaminyl-tRNA(Gln) + 31 Glycyl-tRNA(Gly) + 19 L-Histidyl-tRNA(His) + 18 L-Isoleucyl-tRNA(Ile) + 28 L-Leucyl-tRNA(Leu) + 29 L-Lysine-tRNA (Lys) + 9 L-Methionyl-tRNA (Met) + 37 L-Phenylalanyl-tRNA(Phe) + 34 L-Prolyl-tRNA(Pro) + 34 L-Seryl-tRNA(Ser) + 32 L-Threonyl-tRNA(Thr) + 8 L-Tryptophanyl-tRNA(Trp) + 33 L-Valyl-tRNA(Val) + 30 L-Aspartyl-tRNA(Asp) + 28 L-Glutamyl-tRNA(Glu) -> 2046 H+ + 2046 Phosphate + 1023 ADP + 1023 GDP + 18 tRNA(Tyr) + 37 tRNA(Ala) + 25 tRNA(Arg) + 31 tRNA(Asn) + 5 tRNA(Cys) + 25 tRNA(Gln) + 31 tRNA(Gly) + 19 tRNA(His) + 18 tRNA(Ile) + 28 tRNA(Leu) + 29 tRNA(Lys) + 9 tRNA(Met) + 37 tRNA(Phe) + 34 tRNA(Pro) + 34 tRNA(Ser) + 32 tRNA(Thr) + 8 tRNA(Trp) + 33 tRNA(Val) + 30 tRNA(Asp) + 28 tRNA (Glu) + PAS_chr2-2_0131_peptide | cytoplasm | - | - | -
r_PAS_chr2-2_0137_peptide_translation | 2010 H2O + 1005 ATP + 1005 GTP + 13 L-Tyrosyl-tRNA(Tyr) + 34 L-Alanyl-tRNA(Ala) + 15 L-Arginyl-tRNA(Arg) + 29 L-Asparaginyl-tRNA(Asn) + L-Cysteinyl-tRNA(Cys) + 13 L-Glutaminyl-tRNA(Gln) + 33 Glycyl-tRNA(Gly) + 7 L-Histidyl-tRNA(His) + 43 L-Isoleucyl-tRNA(Ile) + 48 L-Leucyl-tRNA(Leu) + 46 L-Lysine-tRNA (Lys) + 5 L-Methionyl-tRNA (Met) + 16 L-Phenylalanyl-tRNA(Phe) + 23 L-Prolyl-tRNA(Pro) + 43 L-Seryl-tRNA(Ser) + 33 L-Threonyl-tRNA(Thr) + 4 L-Tryptophanyl-tRNA(Trp) + 34 L-Valyl-tRNA(Val) + 29 L-Aspartyl-tRNA(Asp) + 33 L-Glutamyl-tRNA(Glu) -> 2010 H+ + 2010 Phosphate + 1005 ADP + 1005 GDP + 13 tRNA(Tyr) + 34 tRNA(Ala) + 15 tRNA(Arg) + 29 tRNA(Asn) + tRNA(Cys) + 13 tRNA(Gln) + 33 tRNA(Gly) + 7 tRNA(His) + 43 tRNA(Ile) + 48 tRNA(Leu) + 46 tRNA(Lys) + 5 tRNA(Met) + 16 tRNA(Phe) + 23 tRNA(Pro) + 43 tRNA(Ser) + 33 tRNA(Thr) + 4 tRNA(Trp) + 34 tRNA(Val) + 29 tRNA(Asp) + 33 tRNA (Glu) + PAS_chr2-2_0137_peptide | cytoplasm | - | - | -
r_PAS_chr2-2_0142_peptide_translation | 8866 H2O + 4433 ATP + 4433 GTP + 86 L-Tyrosyl-tRNA(Tyr) + 171 L-Alanyl-tRNA(Ala) + 102 L-Arginyl-tRNA(Arg) + 92 L-Asparaginyl-tRNA(Asn) + 26 L-Cysteinyl-tRNA(Cys) + 85 L-Glutaminyl-tRNA(Gln) + 131 Glycyl-tRNA(Gly) + 41 L-Histidyl-tRNA(His) + 147 L-Isoleucyl-tRNA(Ile) + 200 L-Leucyl-tRNA(Leu) + 121 L-Lysine-tRNA (Lys) + 41 L-Methionyl-tRNA (Met) + 91 L-Phenylalanyl-tRNA(Phe) + 104 L-Prolyl-tRNA(Pro) + 194 L-Seryl-tRNA(Ser) + 126 L-Threonyl-tRNA(Thr) + 12 L-Tryptophanyl-tRNA(Trp) + 185 L-Valyl-tRNA(Val) + 121 L-Aspartyl-tRNA(Asp) + 140 L-Glutamyl-tRNA(Glu) -> 8866 H+ + 8866 Phosphate + 4433 ADP + 4433 GDP + 86 tRNA(Tyr) + 171 tRNA(Ala) + 102 tRNA(Arg) + 92 tRNA(Asn) + 26 tRNA(Cys) + 85 tRNA(Gln) + 131 tRNA(Gly) + 41 tRNA(His) + 147 tRNA(Ile) + 200 tRNA(Leu) + 121 tRNA(Lys) + 41 tRNA(Met) + 91 tRNA(Phe) + 104 tRNA(Pro) + 194 tRNA(Ser) + 126 tRNA(Thr) + 12 tRNA(Trp) + 185 tRNA(Val) + 121 tRNA(Asp) + 140 tRNA (Glu) + PAS_chr2-2_0142_peptide | cytoplasm | - | - | -
r_PAS_chr2-2_0145_peptide_translation | 2418 H2O + 1209 ATP + 1209 GTP + 18 L-Tyrosyl-tRNA(Tyr) + 26 L-Alanyl-tRNA(Ala) + 29 L-Arginyl-tRNA(Arg) + 36 L-Asparaginyl-tRNA(Asn) + 13 L-Cysteinyl-tRNA(Cys) + 26 L-Glutaminyl-tRNA(Gln) + 31 Glycyl-tRNA(Gly) + 12 L-Histidyl-tRNA(His) + 39 L-Isoleucyl-tRNA(Ile) + 54 L-Leucyl-tRNA(Leu) + 35 L-Lysine-tRNA (Lys) + 13 L-Methionyl-tRNA (Met) + 32 L-Phenylalanyl-tRNA(Phe) + 28 L-Prolyl-tRNA(Pro) + 45 L-Seryl-tRNA(Ser) + 35 L-Threonyl-tRNA(Thr) + 14 L-Tryptophanyl-tRNA(Trp) + 38 L-Valyl-tRNA(Val) + 45 L-Aspartyl-tRNA(Asp) + 35 L-Glutamyl-tRNA(Glu) -> 2418 H+ + 2418 Phosphate + 1209 ADP + 1209 GDP + 18 tRNA(Tyr) + 26 tRNA(Ala) + 29 tRNA(Arg) + 36 tRNA(Asn) + 13 tRNA(Cys) + 26 tRNA(Gln) + 31 tRNA(Gly) + 12 tRNA(His) + 39 tRNA(Ile) + 54 tRNA(Leu) + 35 tRNA(Lys) + 13 tRNA(Met) + 32 tRNA(Phe) + 28 tRNA(Pro) + 45 tRNA(Ser) + 35 tRNA(Thr) + 14 tRNA(Trp) + 38 tRNA(Val) + 45 tRNA(Asp) + 35 tRNA (Glu) + PAS_chr2-2_0145_peptide | cytoplasm | - | - | -
r_PAS_chr2-2_0149_peptide_translation | 1934 H2O + 967 ATP + 967 GTP + 15 L-Tyrosyl-tRNA(Tyr) + 24 L-Alanyl-tRNA(Ala) + 26 L-Arginyl-tRNA(Arg) + 14 L-Asparaginyl-tRNA(Asn) + 10 L-Cysteinyl-tRNA(Cys) + 8 L-Glutaminyl-tRNA(Gln) + 31 Glycyl-tRNA(Gly) + 11 L-Histidyl-tRNA(His) + 20 L-Isoleucyl-tRNA(Ile) + 48 L-Leucyl-tRNA(Leu) + 65 L-Lysine-tRNA (Lys) + 11 L-Methionyl-tRNA (Met) + 4 L-Phenylalanyl-tRNA(Phe) + 22 L-Prolyl-tRNA(Pro) + 27 L-Seryl-tRNA(Ser) + 28 L-Threonyl-tRNA(Thr) + 6 L-Tryptophanyl-tRNA(Trp) + 36 L-Valyl-tRNA(Val) + 36 L-Aspartyl-tRNA(Asp) + 41 L-Glutamyl-tRNA(Glu) -> 1934 H+ + 1934 Phosphate + 967 ADP + 967 GDP + 15 tRNA(Tyr) + 24 tRNA(Ala) + 26 tRNA(Arg) + 14 tRNA(Asn) + 10 tRNA(Cys) + 8 tRNA(Gln) + 31 tRNA(Gly) + 11 tRNA(His) + 20 tRNA(Ile) + 48 tRNA(Leu) + 65 tRNA(Lys) + 11 tRNA(Met) + 4 tRNA(Phe) + 22 tRNA(Pro) + 27 tRNA(Ser) + 28 tRNA(Thr) + 6 tRNA(Trp) + 36 tRNA(Val) + 36 tRNA(Asp) + 41 tRNA (Glu) + PAS_chr2-2_0149_peptide | cytoplasm | - | - | -
r_PAS_chr2-2_0159_peptide_translation | 1798 H2O + 899 ATP + 899 GTP + 19 L-Tyrosyl-tRNA(Tyr) + 27 L-Alanyl-tRNA(Ala) + 19 L-Arginyl-tRNA(Arg) + 26 L-Asparaginyl-tRNA(Asn) + 5 L-Cysteinyl-tRNA(Cys) + 15 L-Glutaminyl-tRNA(Gln) + 35 Glycyl-tRNA(Gly) + 10 L-Histidyl-tRNA(His) + 24 L-Isoleucyl-tRNA(Ile) + 32 L-Leucyl-tRNA(Leu) + 43 L-Lysine-tRNA (Lys) + 9 L-Methionyl-tRNA (Met) + 12 L-Phenylalanyl-tRNA(Phe) + 15 L-Prolyl-tRNA(Pro) + 24 L-Seryl-tRNA(Ser) + 20 L-Threonyl-tRNA(Thr) + L-Tryptophanyl-tRNA(Trp) + 35 L-Valyl-tRNA(Val) + 38 L-Aspartyl-tRNA(Asp) + 40 L-Glutamyl-tRNA(Glu) -> 1798 H+ + 1798 Phosphate + 899 ADP + 899 GDP + 19 tRNA(Tyr) + 27 tRNA(Ala) + 19 tRNA(Arg) + 26 tRNA(Asn) + 5 tRNA(Cys) + 15 tRNA(Gln) + 35 tRNA(Gly) + 10 tRNA(His) + 24 tRNA(Ile) + 32 tRNA(Leu) + 43 tRNA(Lys) + 9 tRNA(Met) + 12 tRNA(Phe) + 15 tRNA(Pro) + 24 tRNA(Ser) + 20 tRNA(Thr) + tRNA(Trp) + 35 tRNA(Val) + 38 tRNA(Asp) + 40 tRNA (Glu) + PAS_chr2-2_0159_peptide | cytoplasm | - | - | -
r_PAS_chr2-2_0160_peptide_translation | 1886 H2O + 943 ATP + 943 GTP + 18 L-Tyrosyl-tRNA(Tyr) + 34 L-Alanyl-tRNA(Ala) + 14 L-Arginyl-tRNA(Arg) + 17 L-Asparaginyl-tRNA(Asn) + 7 L-Cysteinyl-tRNA(Cys) + 14 L-Glutaminyl-tRNA(Gln) + 29 Glycyl-tRNA(Gly) + 9 L-Histidyl-tRNA(His) + 49 L-Isoleucyl-tRNA(Ile) + 54 L-Leucyl-tRNA(Leu) + 15 L-Lysine-tRNA (Lys) + 11 L-Methionyl-tRNA (Met) + 29 L-Phenylalanyl-tRNA(Phe) + 23 L-Prolyl-tRNA(Pro) + 43 L-Seryl-tRNA(Ser) + 31 L-Threonyl-tRNA(Thr) + 2 L-Tryptophanyl-tRNA(Trp) + 39 L-Valyl-tRNA(Val) + 17 L-Aspartyl-tRNA(Asp) + 16 L-Glutamyl-tRNA(Glu) -> 1886 H+ + 1886 Phosphate + 943 ADP + 943 GDP + 18 tRNA(Tyr) + 34 tRNA(Ala) + 14 tRNA(Arg) + 17 tRNA(Asn) + 7 tRNA(Cys) + 14 tRNA(Gln) + 29 tRNA(Gly) + 9 tRNA(His) + 49 tRNA(Ile) + 54 tRNA(Leu) + 15 tRNA(Lys) + 11 tRNA(Met) + 29 tRNA(Phe) + 23 tRNA(Pro) + 43 tRNA(Ser) + 31 tRNA(Thr) + 2 tRNA(Trp) + 39 tRNA(Val) + 17 tRNA(Asp) + 16 tRNA (Glu) + PAS_chr2-2_0160_peptide | cytoplasm | - | - | -
r_PAS_chr2-2_0162_peptide_translation | 1398 H2O + 699 ATP + 699 GTP + 14 L-Tyrosyl-tRNA(Tyr) + 38 L-Alanyl-tRNA(Ala) + 5 L-Arginyl-tRNA(Arg) + 17 L-Asparaginyl-tRNA(Asn) + 3 L-Cysteinyl-tRNA(Cys) + 15 L-Glutaminyl-tRNA(Gln) + 26 Glycyl-tRNA(Gly) + 8 L-Histidyl-tRNA(His) + 20 L-Isoleucyl-tRNA(Ile) + 31 L-Leucyl-tRNA(Leu) + 29 L-Lysine-tRNA (Lys) + 3 L-Methionyl-tRNA (Met) + 17 L-Phenylalanyl-tRNA(Phe) + 20 L-Prolyl-tRNA(Pro) + 16 L-Seryl-tRNA(Ser) + 12 L-Threonyl-tRNA(Thr) + 2 L-Tryptophanyl-tRNA(Trp) + 30 L-Valyl-tRNA(Val) + 23 L-Aspartyl-tRNA(Asp) + 20 L-Glutamyl-tRNA(Glu) -> 1398 H+ + 1398 Phosphate + 699 ADP + 699 GDP + 14 tRNA(Tyr) + 38 tRNA(Ala) + 5 tRNA(Arg) + 17 tRNA(Asn) + 3 tRNA(Cys) + 15 tRNA(Gln) + 26 tRNA(Gly) + 8 tRNA(His) + 20 tRNA(Ile) + 31 tRNA(Leu) + 29 tRNA(Lys) + 3 tRNA(Met) + 17 tRNA(Phe) + 20 tRNA(Pro) + 16 tRNA(Ser) + 12 tRNA(Thr) + 2 tRNA(Trp) + 30 tRNA(Val) + 23 tRNA(Asp) + 20 tRNA (Glu) + PAS_chr2-2_0162_peptide | cytoplasm | - | - | -
r_PAS_chr2-2_0165_peptide_translation | 2018 H2O + 1009 ATP + 1009 GTP + 12 L-Tyrosyl-tRNA(Tyr) + 51 L-Alanyl-tRNA(Ala) + 30 L-Arginyl-tRNA(Arg) + 15 L-Asparaginyl-tRNA(Asn) + L-Cysteinyl-tRNA(Cys) + 27 L-Glutaminyl-tRNA(Gln) + 48 Glycyl-tRNA(Gly) + 6 L-Histidyl-tRNA(His) + 28 L-Isoleucyl-tRNA(Ile) + 48 L-Leucyl-tRNA(Leu) + 19 L-Lysine-tRNA (Lys) + 8 L-Methionyl-tRNA (Met) + 17 L-Phenylalanyl-tRNA(Phe) + 22 L-Prolyl-tRNA(Pro) + 23 L-Seryl-tRNA(Ser) + 36 L-Threonyl-tRNA(Thr) + 51 L-Valyl-tRNA(Val) + 28 L-Aspartyl-tRNA(Asp) + 34 L-Glutamyl-tRNA(Glu) -> 2018 H+ + 2018 Phosphate + 1009 ADP + 1009 GDP + 12 tRNA(Tyr) + 51 tRNA(Ala) + 30 tRNA(Arg) + 15 tRNA(Asn) + tRNA(Cys) + 27 tRNA(Gln) + 48 tRNA(Gly) + 6 tRNA(His) + 28 tRNA(Ile) + 48 tRNA(Leu) + 19 tRNA(Lys) + 8 tRNA(Met) + 17 tRNA(Phe) + 22 tRNA(Pro) + 23 tRNA(Ser) + 36 tRNA(Thr) + 51 tRNA(Val) + 28 tRNA(Asp) + 34 tRNA (Glu) + PAS_chr2-2_0165_peptide | cytoplasm | - | - | -
r_PAS_chr2-2_0168_peptide_translation | 1486 H2O + 743 ATP + 743 GTP + 12 L-Tyrosyl-tRNA(Tyr) + 36 L-Alanyl-tRNA(Ala) + 17 L-Arginyl-tRNA(Arg) + 15 L-Asparaginyl-tRNA(Asn) + 2 L-Cysteinyl-tRNA(Cys) + 9 L-Glutaminyl-tRNA(Gln) + 30 Glycyl-tRNA(Gly) + 4 L-Histidyl-tRNA(His) + 27 L-Isoleucyl-tRNA(Ile) + 31 L-Leucyl-tRNA(Leu) + 28 L-Lysine-tRNA (Lys) + 9 L-Methionyl-tRNA (Met) + 11 L-Phenylalanyl-tRNA(Phe) + 17 L-Prolyl-tRNA(Pro) + 26 L-Seryl-tRNA(Ser) + 17 L-Threonyl-tRNA(Thr) + 32 L-Valyl-tRNA(Val) + 21 L-Aspartyl-tRNA(Asp) + 27 L-Glutamyl-tRNA(Glu) -> 1486 H+ + 1486 Phosphate + 743 ADP + 743 GDP + 12 tRNA(Tyr) + 36 tRNA(Ala) + 17 tRNA(Arg) + 15 tRNA(Asn) + 2 tRNA(Cys) + 9 tRNA(Gln) + 30 tRNA(Gly) + 4 tRNA(His) + 27 tRNA(Ile) + 31 tRNA(Leu) + 28 tRNA(Lys) + 9 tRNA(Met) + 11 tRNA(Phe) + 17 tRNA(Pro) + 26 tRNA(Ser) + 17 tRNA(Thr) + 32 tRNA(Val) + 21 tRNA(Asp) + 27 tRNA (Glu) + PAS_chr2-2_0168_peptide | cytoplasm | - | - | -
r_PAS_chr2-2_0169_peptide_translation | 250 H2O + 125 ATP + 125 GTP + 2 L-Tyrosyl-tRNA(Tyr) + 6 L-Alanyl-tRNA(Ala) + 6 L-Arginyl-tRNA(Arg) + 3 L-Asparaginyl-tRNA(Asn) + L-Cysteinyl-tRNA(Cys) + L-Glutaminyl-tRNA(Gln) + 8 Glycyl-tRNA(Gly) + 6 L-Histidyl-tRNA(His) + 3 L-Leucyl-tRNA(Leu) + 2 L-Lysine-tRNA (Lys) + 2 L-Methionyl-tRNA (Met) + 6 L-Phenylalanyl-tRNA(Phe) + 2 L-Prolyl-tRNA(Pro) + L-Seryl-tRNA(Ser) + 2 L-Threonyl-tRNA(Thr) + 3 L-Tryptophanyl-tRNA(Trp) + 3 L-Valyl-tRNA(Val) + 2 L-Aspartyl-tRNA(Asp) + 3 L-Glutamyl-tRNA(Glu) -> 250 H+ + 250 Phosphate + 125 ADP + 125 GDP + 2 tRNA(Tyr) + 6 tRNA(Ala) + 6 tRNA(Arg) + 3 tRNA(Asn) + tRNA(Cys) + tRNA(Gln) + 8 tRNA(Gly) + 6 tRNA(His) + 3 tRNA(Leu) + 2 tRNA(Lys) + 2 tRNA(Met) + 6 tRNA(Phe) + 2 tRNA(Pro) + tRNA(Ser) + 2 tRNA(Thr) + 3 tRNA(Trp) + 3 tRNA(Val) + 2 tRNA(Asp) + 3 tRNA (Glu) + PAS_chr2-2_0169_peptide | cytoplasm | - | - | -
r_PAS_chr2-2_0174_peptide_translation | 1690 H2O + 845 ATP + 845 GTP + 12 L-Tyrosyl-tRNA(Tyr) + 30 L-Alanyl-tRNA(Ala) + 16 L-Arginyl-tRNA(Arg) + 26 L-Asparaginyl-tRNA(Asn) + 4 L-Cysteinyl-tRNA(Cys) + 15 L-Glutaminyl-tRNA(Gln) + 24 Glycyl-tRNA(Gly) + 8 L-Histidyl-tRNA(His) + 30 L-Isoleucyl-tRNA(Ile) + 37 L-Leucyl-tRNA(Leu) + 21 L-Lysine-tRNA (Lys) + 8 L-Methionyl-tRNA (Met) + 12 L-Phenylalanyl-tRNA(Phe) + 21 L-Prolyl-tRNA(Pro) + 44 L-Seryl-tRNA(Ser) + 37 L-Threonyl-tRNA(Thr) + 2 L-Tryptophanyl-tRNA(Trp) + 33 L-Valyl-tRNA(Val) + 30 L-Aspartyl-tRNA(Asp) + 12 L-Glutamyl-tRNA(Glu) -> 1690 H+ + 1690 Phosphate + 845 ADP + 845 GDP + 12 tRNA(Tyr) + 30 tRNA(Ala) + 16 tRNA(Arg) + 26 tRNA(Asn) + 4 tRNA(Cys) + 15 tRNA(Gln) + 24 tRNA(Gly) + 8 tRNA(His) + 30 tRNA(Ile) + 37 tRNA(Leu) + 21 tRNA(Lys) + 8 tRNA(Met) + 12 tRNA(Phe) + 21 tRNA(Pro) + 44 tRNA(Ser) + 37 tRNA(Thr) + 2 tRNA(Trp) + 33 tRNA(Val) + 30 tRNA(Asp) + 12 tRNA (Glu) + PAS_chr2-2_0174_peptide | cytoplasm | - | - | -
r_PAS_chr2-2_0177_peptide_translation | 974 H2O + 487 ATP + 487 GTP + 5 L-Tyrosyl-tRNA(Tyr) + 18 L-Alanyl-tRNA(Ala) + 15 L-Arginyl-tRNA(Arg) + 11 L-Asparaginyl-tRNA(Asn) + 4 L-Cysteinyl-tRNA(Cys) + 12 L-Glutaminyl-tRNA(Gln) + 18 Glycyl-tRNA(Gly) + 11 L-Histidyl-tRNA(His) + 17 L-Isoleucyl-tRNA(Ile) + 21 L-Leucyl-tRNA(Leu) + 15 L-Lysine-tRNA (Lys) + 3 L-Methionyl-tRNA (Met) + 6 L-Phenylalanyl-tRNA(Phe) + 13 L-Prolyl-tRNA(Pro) + 10 L-Seryl-tRNA(Ser) + 13 L-Threonyl-tRNA(Thr) + 5 L-Tryptophanyl-tRNA(Trp) + 15 L-Valyl-tRNA(Val) + 13 L-Aspartyl-tRNA(Asp) + 18 L-Glutamyl-tRNA(Glu) -> 974 H+ + 974 Phosphate + 487 ADP + 487 GDP + 5 tRNA(Tyr) + 18 tRNA(Ala) + 15 tRNA(Arg) + 11 tRNA(Asn) + 4 tRNA(Cys) + 12 tRNA(Gln) + 18 tRNA(Gly) + 11 tRNA(His) + 17 tRNA(Ile) + 21 tRNA(Leu) + 15 tRNA(Lys) + 3 tRNA(Met) + 6 tRNA(Phe) + 13 tRNA(Pro) + 10 tRNA(Ser) + 13 tRNA(Thr) + 5 tRNA(Trp) + 15 tRNA(Val) + 13 tRNA(Asp) + 18 tRNA (Glu) + PAS_chr2-2_0177_peptide | cytoplasm | - | - | -
r_PAS_chr2-2_0182_peptide_translation | 2390 H2O + 1195 ATP + 1195 GTP + 27 L-Tyrosyl-tRNA(Tyr) + 33 L-Alanyl-tRNA(Ala) + 18 L-Arginyl-tRNA(Arg) + 40 L-Asparaginyl-tRNA(Asn) + 7 L-Cysteinyl-tRNA(Cys) + 25 L-Glutaminyl-tRNA(Gln) + 40 Glycyl-tRNA(Gly) + 10 L-Histidyl-tRNA(His) + 45 L-Isoleucyl-tRNA(Ile) + 55 L-Leucyl-tRNA(Leu) + 37 L-Lysine-tRNA (Lys) + 9 L-Methionyl-tRNA (Met) + 26 L-Phenylalanyl-tRNA(Phe) + 27 L-Prolyl-tRNA(Pro) + 40 L-Seryl-tRNA(Ser) + 37 L-Threonyl-tRNA(Thr) + 12 L-Tryptophanyl-tRNA(Trp) + 31 L-Valyl-tRNA(Val) + 42 L-Aspartyl-tRNA(Asp) + 36 L-Glutamyl-tRNA(Glu) -> 2390 H+ + 2390 Phosphate + 1195 ADP + 1195 GDP + 27 tRNA(Tyr) + 33 tRNA(Ala) + 18 tRNA(Arg) + 40 tRNA(Asn) + 7 tRNA(Cys) + 25 tRNA(Gln) + 40 tRNA(Gly) + 10 tRNA(His) + 45 tRNA(Ile) + 55 tRNA(Leu) + 37 tRNA(Lys) + 9 tRNA(Met) + 26 tRNA(Phe) + 27 tRNA(Pro) + 40 tRNA(Ser) + 37 tRNA(Thr) + 12 tRNA(Trp) + 31 tRNA(Val) + 42 tRNA(Asp) + 36 tRNA (Glu) + PAS_chr2-2_0182_peptide | cytoplasm | - | - | -
r_PAS_chr2-2_0193_peptide_translation | 1518 H2O + 759 ATP + 759 GTP + 28 L-Tyrosyl-tRNA(Tyr) + 12 L-Alanyl-tRNA(Ala) + 14 L-Arginyl-tRNA(Arg) + 16 L-Asparaginyl-tRNA(Asn) + 10 L-Cysteinyl-tRNA(Cys) + 13 L-Glutaminyl-tRNA(Gln) + 19 Glycyl-tRNA(Gly) + 9 L-Histidyl-tRNA(His) + 37 L-Isoleucyl-tRNA(Ile) + 39 L-Leucyl-tRNA(Leu) + 23 L-Lysine-tRNA (Lys) + 11 L-Methionyl-tRNA (Met) + 26 L-Phenylalanyl-tRNA(Phe) + 7 L-Prolyl-tRNA(Pro) + 30 L-Seryl-tRNA(Ser) + 18 L-Threonyl-tRNA(Thr) + 10 L-Tryptophanyl-tRNA(Trp) + 25 L-Valyl-tRNA(Val) + 21 L-Aspartyl-tRNA(Asp) + 11 L-Glutamyl-tRNA(Glu) -> 1518 H+ + 1518 Phosphate + 759 ADP + 759 GDP + 28 tRNA(Tyr) + 12 tRNA(Ala) + 14 tRNA(Arg) + 16 tRNA(Asn) + 10 tRNA(Cys) + 13 tRNA(Gln) + 19 tRNA(Gly) + 9 tRNA(His) + 37 tRNA(Ile) + 39 tRNA(Leu) + 23 tRNA(Lys) + 11 tRNA(Met) + 26 tRNA(Phe) + 7 tRNA(Pro) + 30 tRNA(Ser) + 18 tRNA(Thr) + 10 tRNA(Trp) + 25 tRNA(Val) + 21 tRNA(Asp) + 11 tRNA (Glu) + PAS_chr2-2_0193_peptide | cytoplasm | - | - | -
r_PAS_chr2-2_0201_peptide_translation | 2154 H2O + 1077 ATP + 1077 GTP + 24 L-Tyrosyl-tRNA(Tyr) + 21 L-Alanyl-tRNA(Ala) + 29 L-Arginyl-tRNA(Arg) + 31 L-Asparaginyl-tRNA(Asn) + 11 L-Cysteinyl-tRNA(Cys) + 12 L-Glutaminyl-tRNA(Gln) + 30 Glycyl-tRNA(Gly) + 13 L-Histidyl-tRNA(His) + 28 L-Isoleucyl-tRNA(Ile) + 43 L-Leucyl-tRNA(Leu) + 40 L-Lysine-tRNA (Lys) + 14 L-Methionyl-tRNA (Met) + 39 L-Phenylalanyl-tRNA(Phe) + 26 L-Prolyl-tRNA(Pro) + 57 L-Seryl-tRNA(Ser) + 18 L-Threonyl-tRNA(Thr) + 10 L-Tryptophanyl-tRNA(Trp) + 30 L-Valyl-tRNA(Val) + 23 L-Aspartyl-tRNA(Asp) + 39 L-Glutamyl-tRNA(Glu) -> 2154 H+ + 2154 Phosphate + 1077 ADP + 1077 GDP + 24 tRNA(Tyr) + 21 tRNA(Ala) + 29 tRNA(Arg) + 31 tRNA(Asn) + 11 tRNA(Cys) + 12 tRNA(Gln) + 30 tRNA(Gly) + 13 tRNA(His) + 28 tRNA(Ile) + 43 tRNA(Leu) + 40 tRNA(Lys) + 14 tRNA(Met) + 39 tRNA(Phe) + 26 tRNA(Pro) + 57 tRNA(Ser) + 18 tRNA(Thr) + 10 tRNA(Trp) + 30 tRNA(Val) + 23 tRNA(Asp) + 39 tRNA (Glu) + PAS_chr2-2_0201_peptide | cytoplasm | - | - | -
r_PAS_chr2-2_0204_peptide_translation | 1398 H2O + 699 ATP + 699 GTP + 12 L-Tyrosyl-tRNA(Tyr) + 21 L-Alanyl-tRNA(Ala) + 18 L-Arginyl-tRNA(Arg) + 22 L-Asparaginyl-tRNA(Asn) + 2 L-Cysteinyl-tRNA(Cys) + 12 L-Glutaminyl-tRNA(Gln) + 14 Glycyl-tRNA(Gly) + 12 L-Histidyl-tRNA(His) + 20 L-Isoleucyl-tRNA(Ile) + 35 L-Leucyl-tRNA(Leu) + 18 L-Lysine-tRNA (Lys) + 7 L-Methionyl-tRNA (Met) + 19 L-Phenylalanyl-tRNA(Phe) + 20 L-Prolyl-tRNA(Pro) + 26 L-Seryl-tRNA(Ser) + 23 L-Threonyl-tRNA(Thr) + 3 L-Tryptophanyl-tRNA(Trp) + 25 L-Valyl-tRNA(Val) + 13 L-Aspartyl-tRNA(Asp) + 27 L-Glutamyl-tRNA(Glu) -> 1398 H+ + 1398 Phosphate + 699 ADP + 699 GDP + 12 tRNA(Tyr) + 21 tRNA(Ala) + 18 tRNA(Arg) + 22 tRNA(Asn) + 2 tRNA(Cys) + 12 tRNA(Gln) + 14 tRNA(Gly) + 12 tRNA(His) + 20 tRNA(Ile) + 35 tRNA(Leu) + 18 tRNA(Lys) + 7 tRNA(Met) + 19 tRNA(Phe) + 20 tRNA(Pro) + 26 tRNA(Ser) + 23 tRNA(Thr) + 3 tRNA(Trp) + 25 tRNA(Val) + 13 tRNA(Asp) + 27 tRNA (Glu) + PAS_chr2-2_0204_peptide | cytoplasm | - | - | -
r_PAS_chr2-2_0209_peptide_translation | 2262 H2O + 1131 ATP + 1131 GTP + 23 L-Tyrosyl-tRNA(Tyr) + 19 L-Alanyl-tRNA(Ala) + 29 L-Arginyl-tRNA(Arg) + 23 L-Asparaginyl-tRNA(Asn) + 13 L-Cysteinyl-tRNA(Cys) + 26 L-Glutaminyl-tRNA(Gln) + 29 Glycyl-tRNA(Gly) + 13 L-Histidyl-tRNA(His) + 36 L-Isoleucyl-tRNA(Ile) + 62 L-Leucyl-tRNA(Leu) + 41 L-Lysine-tRNA (Lys) + 13 L-Methionyl-tRNA (Met) + 20 L-Phenylalanyl-tRNA(Phe) + 22 L-Prolyl-tRNA(Pro) + 45 L-Seryl-tRNA(Ser) + 32 L-Threonyl-tRNA(Thr) + 7 L-Tryptophanyl-tRNA(Trp) + 34 L-Valyl-tRNA(Val) + 37 L-Aspartyl-tRNA(Asp) + 41 L-Glutamyl-tRNA(Glu) -> 2262 H+ + 2262 Phosphate + 1131 ADP + 1131 GDP + 23 tRNA(Tyr) + 19 tRNA(Ala) + 29 tRNA(Arg) + 23 tRNA(Asn) + 13 tRNA(Cys) + 26 tRNA(Gln) + 29 tRNA(Gly) + 13 tRNA(His) + 36 tRNA(Ile) + 62 tRNA(Leu) + 41 tRNA(Lys) + 13 tRNA(Met) + 20 tRNA(Phe) + 22 tRNA(Pro) + 45 tRNA(Ser) + 32 tRNA(Thr) + 7 tRNA(Trp) + 34 tRNA(Val) + 37 tRNA(Asp) + 41 tRNA (Glu) + PAS_chr2-2_0209_peptide | cytoplasm | - | - | -
r_PAS_chr2-2_0219_peptide_translation | 750 H2O + 375 ATP + 375 GTP + 6 L-Tyrosyl-tRNA(Tyr) + 14 L-Alanyl-tRNA(Ala) + 11 L-Arginyl-tRNA(Arg) + 9 L-Asparaginyl-tRNA(Asn) + 2 L-Cysteinyl-tRNA(Cys) + 3 L-Glutaminyl-tRNA(Gln) + 12 Glycyl-tRNA(Gly) + 2 L-Histidyl-tRNA(His) + 10 L-Isoleucyl-tRNA(Ile) + 16 L-Leucyl-tRNA(Leu) + 15 L-Lysine-tRNA (Lys) + 3 L-Methionyl-tRNA (Met) + 10 L-Phenylalanyl-tRNA(Phe) + 7 L-Prolyl-tRNA(Pro) + 15 L-Seryl-tRNA(Ser) + 11 L-Threonyl-tRNA(Thr) + L-Tryptophanyl-tRNA(Trp) + 12 L-Valyl-tRNA(Val) + 9 L-Aspartyl-tRNA(Asp) + 19 L-Glutamyl-tRNA(Glu) -> 750 H+ + 750 Phosphate + 375 ADP + 375 GDP + 6 tRNA(Tyr) + 14 tRNA(Ala) + 11 tRNA(Arg) + 9 tRNA(Asn) + 2 tRNA(Cys) + 3 tRNA(Gln) + 12 tRNA(Gly) + 2 tRNA(His) + 10 tRNA(Ile) + 16 tRNA(Leu) + 15 tRNA(Lys) + 3 tRNA(Met) + 10 tRNA(Phe) + 7 tRNA(Pro) + 15 tRNA(Ser) + 11 tRNA(Thr) + tRNA(Trp) + 12 tRNA(Val) + 9 tRNA(Asp) + 19 tRNA (Glu) + PAS_chr2-2_0219_peptide | cytoplasm | - | - | -
r_PAS_chr2-2_0220_peptide_translation | 786 H2O + 393 ATP + 393 GTP + 4 L-Tyrosyl-tRNA(Tyr) + 19 L-Alanyl-tRNA(Ala) + 5 L-Arginyl-tRNA(Arg) + 5 L-Asparaginyl-tRNA(Asn) + 2 L-Cysteinyl-tRNA(Cys) + 7 L-Glutaminyl-tRNA(Gln) + 13 Glycyl-tRNA(Gly) + 2 L-Histidyl-tRNA(His) + 12 L-Isoleucyl-tRNA(Ile) + 19 L-Leucyl-tRNA(Leu) + 14 L-Lysine-tRNA (Lys) + 2 L-Methionyl-tRNA (Met) + 13 L-Phenylalanyl-tRNA(Phe) + 12 L-Prolyl-tRNA(Pro) + 11 L-Seryl-tRNA(Ser) + 10 L-Threonyl-tRNA(Thr) + 3 L-Tryptophanyl-tRNA(Trp) + 16 L-Valyl-tRNA(Val) + 11 L-Aspartyl-tRNA(Asp) + 16 L-Glutamyl-tRNA(Glu) -> 786 H+ + 786 Phosphate + 393 ADP + 393 GDP + 4 tRNA(Tyr) + 19 tRNA(Ala) + 5 tRNA(Arg) + 5 tRNA(Asn) + 2 tRNA(Cys) + 7 tRNA(Gln) + 13 tRNA(Gly) + 2 tRNA(His) + 12 tRNA(Ile) + 19 tRNA(Leu) + 14 tRNA(Lys) + 2 tRNA(Met) + 13 tRNA(Phe) + 12 tRNA(Pro) + 11 tRNA(Ser) + 10 tRNA(Thr) + 3 tRNA(Trp) + 16 tRNA(Val) + 11 tRNA(Asp) + 16 tRNA (Glu) + PAS_chr2-2_0220_peptide | cytoplasm | - | - | -
r_PAS_chr2-2_0227_peptide_translation | 1378 H2O + 689 ATP + 689 GTP + 19 L-Tyrosyl-tRNA(Tyr) + 14 L-Alanyl-tRNA(Ala) + 15 L-Arginyl-tRNA(Arg) + 19 L-Asparaginyl-tRNA(Asn) + 5 L-Cysteinyl-tRNA(Cys) + 15 L-Glutaminyl-tRNA(Gln) + 14 Glycyl-tRNA(Gly) + 5 L-Histidyl-tRNA(His) + 28 L-Isoleucyl-tRNA(Ile) + 38 L-Leucyl-tRNA(Leu) + 14 L-Lysine-tRNA (Lys) + 8 L-Methionyl-tRNA (Met) + 17 L-Phenylalanyl-tRNA(Phe) + 11 L-Prolyl-tRNA(Pro) + 28 L-Seryl-tRNA(Ser) + 25 L-Threonyl-tRNA(Thr) + 4 L-Tryptophanyl-tRNA(Trp) + 13 L-Valyl-tRNA(Val) + 27 L-Aspartyl-tRNA(Asp) + 25 L-Glutamyl-tRNA(Glu) -> 1378 H+ + 1378 Phosphate + 689 ADP + 689 GDP + 19 tRNA(Tyr) + 14 tRNA(Ala) + 15 tRNA(Arg) + 19 tRNA(Asn) + 5 tRNA(Cys) + 15 tRNA(Gln) + 14 tRNA(Gly) + 5 tRNA(His) + 28 tRNA(Ile) + 38 tRNA(Leu) + 14 tRNA(Lys) + 8 tRNA(Met) + 17 tRNA(Phe) + 11 tRNA(Pro) + 28 tRNA(Ser) + 25 tRNA(Thr) + 4 tRNA(Trp) + 13 tRNA(Val) + 27 tRNA(Asp) + 25 tRNA (Glu) + PAS_chr2-2_0227_peptide | cytoplasm | - | - | -
r_PAS_chr2-2_0230_peptide_translation | 3950 H2O + 1975 ATP + 1975 GTP + 24 L-Tyrosyl-tRNA(Tyr) + 87 L-Alanyl-tRNA(Ala) + 35 L-Arginyl-tRNA(Arg) + 38 L-Asparaginyl-tRNA(Asn) + 15 L-Cysteinyl-tRNA(Cys) + 27 L-Glutaminyl-tRNA(Gln) + 63 Glycyl-tRNA(Gly) + 18 L-Histidyl-tRNA(His) + 71 L-Isoleucyl-tRNA(Ile) + 95 L-Leucyl-tRNA(Leu) + 60 L-Lysine-tRNA (Lys) + 27 L-Methionyl-tRNA (Met) + 46 L-Phenylalanyl-tRNA(Phe) + 45 L-Prolyl-tRNA(Pro) + 92 L-Seryl-tRNA(Ser) + 62 L-Threonyl-tRNA(Thr) + 9 L-Tryptophanyl-tRNA(Trp) + 84 L-Valyl-tRNA(Val) + 41 L-Aspartyl-tRNA(Asp) + 48 L-Glutamyl-tRNA(Glu) -> 3950 H+ + 3950 Phosphate + 1975 ADP + 1975 GDP + 24 tRNA(Tyr) + 87 tRNA(Ala) + 35 tRNA(Arg) + 38 tRNA(Asn) + 15 tRNA(Cys) + 27 tRNA(Gln) + 63 tRNA(Gly) + 18 tRNA(His) + 71 tRNA(Ile) + 95 tRNA(Leu) + 60 tRNA(Lys) + 27 tRNA(Met) + 46 tRNA(Phe) + 45 tRNA(Pro) + 92 tRNA(Ser) + 62 tRNA(Thr) + 9 tRNA(Trp) + 84 tRNA(Val) + 41 tRNA(Asp) + 48 tRNA (Glu) + PAS_chr2-2_0230_peptide | cytoplasm | - | - | -
r_PAS_chr2-2_0235_peptide_translation | 562 H2O + 281 ATP + 281 GTP + 5 L-Tyrosyl-tRNA(Tyr) + 15 L-Alanyl-tRNA(Ala) + 11 L-Arginyl-tRNA(Arg) + 9 L-Asparaginyl-tRNA(Asn) + 3 L-Cysteinyl-tRNA(Cys) + 11 L-Glutaminyl-tRNA(Gln) + 6 Glycyl-tRNA(Gly) + 2 L-Histidyl-tRNA(His) + 12 L-Isoleucyl-tRNA(Ile) + 8 L-Leucyl-tRNA(Leu) + 11 L-Lysine-tRNA (Lys) + 2 L-Methionyl-tRNA (Met) + 3 L-Phenylalanyl-tRNA(Phe) + 9 L-Prolyl-tRNA(Pro) + 8 L-Seryl-tRNA(Ser) + 4 L-Threonyl-tRNA(Thr) + L-Tryptophanyl-tRNA(Trp) + 5 L-Valyl-tRNA(Val) + 9 L-Aspartyl-tRNA(Asp) + 6 L-Glutamyl-tRNA(Glu) -> 562 H+ + 562 Phosphate + 281 ADP + 281 GDP + 5 tRNA(Tyr) + 15 tRNA(Ala) + 11 tRNA(Arg) + 9 tRNA(Asn) + 3 tRNA(Cys) + 11 tRNA(Gln) + 6 tRNA(Gly) + 2 tRNA(His) + 12 tRNA(Ile) + 8 tRNA(Leu) + 11 tRNA(Lys) + 2 tRNA(Met) + 3 tRNA(Phe) + 9 tRNA(Pro) + 8 tRNA(Ser) + 4 tRNA(Thr) + tRNA(Trp) + 5 tRNA(Val) + 9 tRNA(Asp) + 6 tRNA (Glu) + PAS_chr2-2_0235_peptide | cytoplasm | - | - | -
r_PAS_chr2-2_0238_peptide_translation | 2854 H2O + 1427 ATP + 1427 GTP + 22 L-Tyrosyl-tRNA(Tyr) + 38 L-Alanyl-tRNA(Ala) + 42 L-Arginyl-tRNA(Arg) + 29 L-Asparaginyl-tRNA(Asn) + 10 L-Cysteinyl-tRNA(Cys) + 34 L-Glutaminyl-tRNA(Gln) + 44 Glycyl-tRNA(Gly) + 16 L-Histidyl-tRNA(His) + 41 L-Isoleucyl-tRNA(Ile) + 64 L-Leucyl-tRNA(Leu) + 58 L-Lysine-tRNA (Lys) + 14 L-Methionyl-tRNA (Met) + 44 L-Phenylalanyl-tRNA(Phe) + 31 L-Prolyl-tRNA(Pro) + 38 L-Seryl-tRNA(Ser) + 30 L-Threonyl-tRNA(Thr) + 13 L-Tryptophanyl-tRNA(Trp) + 38 L-Valyl-tRNA(Val) + 43 L-Aspartyl-tRNA(Asp) + 64 L-Glutamyl-tRNA(Glu) -> 2854 H+ + 2854 Phosphate + 1427 ADP + 1427 GDP + 22 tRNA(Tyr) + 38 tRNA(Ala) + 42 tRNA(Arg) + 29 tRNA(Asn) + 10 tRNA(Cys) + 34 tRNA(Gln) + 44 tRNA(Gly) + 16 tRNA(His) + 41 tRNA(Ile) + 64 tRNA(Leu) + 58 tRNA(Lys) + 14 tRNA(Met) + 44 tRNA(Phe) + 31 tRNA(Pro) + 38 tRNA(Ser) + 30 tRNA(Thr) + 13 tRNA(Trp) + 38 tRNA(Val) + 43 tRNA(Asp) + 64 tRNA (Glu) + PAS_chr2-2_0238_peptide | cytoplasm | - | - | -
r_PAS_chr2-2_0245_peptide_translation | 1434 H2O + 717 ATP + 717 GTP + 10 L-Tyrosyl-tRNA(Tyr) + 23 L-Alanyl-tRNA(Ala) + 12 L-Arginyl-tRNA(Arg) + 17 L-Asparaginyl-tRNA(Asn) + 4 L-Cysteinyl-tRNA(Cys) + 22 L-Glutaminyl-tRNA(Gln) + 16 Glycyl-tRNA(Gly) + 12 L-Histidyl-tRNA(His) + 30 L-Isoleucyl-tRNA(Ile) + 37 L-Leucyl-tRNA(Leu) + 25 L-Lysine-tRNA (Lys) + 9 L-Methionyl-tRNA (Met) + 12 L-Phenylalanyl-tRNA(Phe) + 17 L-Prolyl-tRNA(Pro) + 37 L-Seryl-tRNA(Ser) + 20 L-Threonyl-tRNA(Thr) + 2 L-Tryptophanyl-tRNA(Trp) + 19 L-Valyl-tRNA(Val) + 17 L-Aspartyl-tRNA(Asp) + 17 L-Glutamyl-tRNA(Glu) -> 1434 H+ + 1434 Phosphate + 717 ADP + 717 GDP + 10 tRNA(Tyr) + 23 tRNA(Ala) + 12 tRNA(Arg) + 17 tRNA(Asn) + 4 tRNA(Cys) + 22 tRNA(Gln) + 16 tRNA(Gly) + 12 tRNA(His) + 30 tRNA(Ile) + 37 tRNA(Leu) + 25 tRNA(Lys) + 9 tRNA(Met) + 12 tRNA(Phe) + 17 tRNA(Pro) + 37 tRNA(Ser) + 20 tRNA(Thr) + 2 tRNA(Trp) + 19 tRNA(Val) + 17 tRNA(Asp) + 17 tRNA (Glu) + PAS_chr2-2_0245_peptide | cytoplasm | - | - | -
r_PAS_chr2-2_0252_peptide_translation | 1138 H2O + 569 ATP + 569 GTP + 23 L-Tyrosyl-tRNA(Tyr) + 17 L-Alanyl-tRNA(Ala) + 13 L-Arginyl-tRNA(Arg) + 10 L-Asparaginyl-tRNA(Asn) + 4 L-Cysteinyl-tRNA(Cys) + 8 L-Glutaminyl-tRNA(Gln) + 18 Glycyl-tRNA(Gly) + 11 L-Histidyl-tRNA(His) + 20 L-Isoleucyl-tRNA(Ile) + 39 L-Leucyl-tRNA(Leu) + 8 L-Lysine-tRNA (Lys) + 6 L-Methionyl-tRNA (Met) + 20 L-Phenylalanyl-tRNA(Phe) + 7 L-Prolyl-tRNA(Pro) + 14 L-Seryl-tRNA(Ser) + 14 L-Threonyl-tRNA(Thr) + 10 L-Tryptophanyl-tRNA(Trp) + 20 L-Valyl-tRNA(Val) + 9 L-Aspartyl-tRNA(Asp) + 13 L-Glutamyl-tRNA(Glu) -> 1138 H+ + 1138 Phosphate + 569 ADP + 569 GDP + 23 tRNA(Tyr) + 17 tRNA(Ala) + 13 tRNA(Arg) + 10 tRNA(Asn) + 4 tRNA(Cys) + 8 tRNA(Gln) + 18 tRNA(Gly) + 11 tRNA(His) + 20 tRNA(Ile) + 39 tRNA(Leu) + 8 tRNA(Lys) + 6 tRNA(Met) + 20 tRNA(Phe) + 7 tRNA(Pro) + 14 tRNA(Ser) + 14 tRNA(Thr) + 10 tRNA(Trp) + 20 tRNA(Val) + 9 tRNA(Asp) + 13 tRNA (Glu) + PAS_chr2-2_0252_peptide | cytoplasm | - | - | -
r_PAS_chr2-2_0266_peptide_translation | 302 H2O + 151 ATP + 151 GTP + 3 L-Tyrosyl-tRNA(Tyr) + 8 L-Alanyl-tRNA(Ala) + 7 L-Arginyl-tRNA(Arg) + 2 L-Asparaginyl-tRNA(Asn) + L-Cysteinyl-tRNA(Cys) + 2 L-Glutaminyl-tRNA(Gln) + 6 Glycyl-tRNA(Gly) + 2 L-Histidyl-tRNA(His) + 3 L-Isoleucyl-tRNA(Ile) + 4 L-Leucyl-tRNA(Leu) + 4 L-Lysine-tRNA (Lys) + 4 L-Methionyl-tRNA (Met) + 8 L-Phenylalanyl-tRNA(Phe) + 6 L-Prolyl-tRNA(Pro) + 6 L-Seryl-tRNA(Ser) + 2 L-Threonyl-tRNA(Thr) + 6 L-Valyl-tRNA(Val) + L-Aspartyl-tRNA(Asp) -> 302 H+ + 302 Phosphate + 151 ADP + 151 GDP + 3 tRNA(Tyr) + 8 tRNA(Ala) + 7 tRNA(Arg) + 2 tRNA(Asn) + tRNA(Cys) + 2 tRNA(Gln) + 6 tRNA(Gly) + 2 tRNA(His) + 3 tRNA(Ile) + 4 tRNA(Leu) + 4 tRNA(Lys) + 4 tRNA(Met) + 8 tRNA(Phe) + 6 tRNA(Pro) + 6 tRNA(Ser) + 2 tRNA(Thr) + 6 tRNA(Val) + tRNA(Asp) + PAS_chr2-2_0266_peptide | cytoplasm | - | - | -
r_PAS_chr2-2_0267_peptide_translation | 1694 H2O + 847 ATP + 847 GTP + 6 L-Tyrosyl-tRNA(Tyr) + 45 L-Alanyl-tRNA(Ala) + 16 L-Arginyl-tRNA(Arg) + 23 L-Asparaginyl-tRNA(Asn) + 7 L-Cysteinyl-tRNA(Cys) + 14 L-Glutaminyl-tRNA(Gln) + 40 Glycyl-tRNA(Gly) + 5 L-Histidyl-tRNA(His) + 25 L-Isoleucyl-tRNA(Ile) + 32 L-Leucyl-tRNA(Leu) + 30 L-Lysine-tRNA (Lys) + 14 L-Methionyl-tRNA (Met) + 11 L-Phenylalanyl-tRNA(Phe) + 24 L-Prolyl-tRNA(Pro) + 24 L-Seryl-tRNA(Ser) + 18 L-Threonyl-tRNA(Thr) + 38 L-Valyl-tRNA(Val) + 23 L-Aspartyl-tRNA(Asp) + 28 L-Glutamyl-tRNA(Glu) -> 1694 H+ + 1694 Phosphate + 847 ADP + 847 GDP + 6 tRNA(Tyr) + 45 tRNA(Ala) + 16 tRNA(Arg) + 23 tRNA(Asn) + 7 tRNA(Cys) + 14 tRNA(Gln) + 40 tRNA(Gly) + 5 tRNA(His) + 25 tRNA(Ile) + 32 tRNA(Leu) + 30 tRNA(Lys) + 14 tRNA(Met) + 11 tRNA(Phe) + 24 tRNA(Pro) + 24 tRNA(Ser) + 18 tRNA(Thr) + 38 tRNA(Val) + 23 tRNA(Asp) + 28 tRNA (Glu) + PAS_chr2-2_0267_peptide | cytoplasm | - | - | -
r_PAS_chr2-2_0272_peptide_translation | 2878 H2O + 1439 ATP + 1439 GTP + 24 L-Tyrosyl-tRNA(Tyr) + 27 L-Alanyl-tRNA(Ala) + 29 L-Arginyl-tRNA(Arg) + 40 L-Asparaginyl-tRNA(Asn) + 9 L-Cysteinyl-tRNA(Cys) + 30 L-Glutaminyl-tRNA(Gln) + 30 Glycyl-tRNA(Gly) + 17 L-Histidyl-tRNA(His) + 54 L-Isoleucyl-tRNA(Ile) + 107 L-Leucyl-tRNA(Leu) + 57 L-Lysine-tRNA (Lys) + 8 L-Methionyl-tRNA (Met) + 35 L-Phenylalanyl-tRNA(Phe) + 28 L-Prolyl-tRNA(Pro) + 56 L-Seryl-tRNA(Ser) + 42 L-Threonyl-tRNA(Thr) + 6 L-Tryptophanyl-tRNA(Trp) + 38 L-Valyl-tRNA(Val) + 36 L-Aspartyl-tRNA(Asp) + 46 L-Glutamyl-tRNA(Glu) -> 2878 H+ + 2878 Phosphate + 1439 ADP + 1439 GDP + 24 tRNA(Tyr) + 27 tRNA(Ala) + 29 tRNA(Arg) + 40 tRNA(Asn) + 9 tRNA(Cys) + 30 tRNA(Gln) + 30 tRNA(Gly) + 17 tRNA(His) + 54 tRNA(Ile) + 107 tRNA(Leu) + 57 tRNA(Lys) + 8 tRNA(Met) + 35 tRNA(Phe) + 28 tRNA(Pro) + 56 tRNA(Ser) + 42 tRNA(Thr) + 6 tRNA(Trp) + 38 tRNA(Val) + 36 tRNA(Asp) + 46 tRNA (Glu) + PAS_chr2-2_0272_peptide | cytoplasm | - | - | -
r_PAS_chr2-2_0276_peptide_translation | 1662 H2O + 831 ATP + 831 GTP + 12 L-Tyrosyl-tRNA(Tyr) + 28 L-Alanyl-tRNA(Ala) + 10 L-Arginyl-tRNA(Arg) + 16 L-Asparaginyl-tRNA(Asn) + 10 L-Cysteinyl-tRNA(Cys) + 11 L-Glutaminyl-tRNA(Gln) + 29 Glycyl-tRNA(Gly) + 11 L-Histidyl-tRNA(His) + 33 L-Isoleucyl-tRNA(Ile) + 52 L-Leucyl-tRNA(Leu) + 13 L-Lysine-tRNA (Lys) + 12 L-Methionyl-tRNA (Met) + 38 L-Phenylalanyl-tRNA(Phe) + 24 L-Prolyl-tRNA(Pro) + 30 L-Seryl-tRNA(Ser) + 22 L-Threonyl-tRNA(Thr) + 14 L-Tryptophanyl-tRNA(Trp) + 29 L-Valyl-tRNA(Val) + 11 L-Aspartyl-tRNA(Asp) + 10 L-Glutamyl-tRNA(Glu) -> 1662 H+ + 1662 Phosphate + 831 ADP + 831 GDP + 12 tRNA(Tyr) + 28 tRNA(Ala) + 10 tRNA(Arg) + 16 tRNA(Asn) + 10 tRNA(Cys) + 11 tRNA(Gln) + 29 tRNA(Gly) + 11 tRNA(His) + 33 tRNA(Ile) + 52 tRNA(Leu) + 13 tRNA(Lys) + 12 tRNA(Met) + 38 tRNA(Phe) + 24 tRNA(Pro) + 30 tRNA(Ser) + 22 tRNA(Thr) + 14 tRNA(Trp) + 29 tRNA(Val) + 11 tRNA(Asp) + 10 tRNA (Glu) + PAS_chr2-2_0276_peptide | cytoplasm | - | - | -
r_PAS_chr2-2_0278_peptide_translation | 870 H2O + 435 ATP + 435 GTP + 6 L-Tyrosyl-tRNA(Tyr) + 17 L-Alanyl-tRNA(Ala) + 9 L-Arginyl-tRNA(Arg) + 6 L-Asparaginyl-tRNA(Asn) + L-Cysteinyl-tRNA(Cys) + 7 L-Glutaminyl-tRNA(Gln) + 14 Glycyl-tRNA(Gly) + 4 L-Histidyl-tRNA(His) + 10 L-Isoleucyl-tRNA(Ile) + 25 L-Leucyl-tRNA(Leu) + 24 L-Lysine-tRNA (Lys) + 3 L-Methionyl-tRNA (Met) + 13 L-Phenylalanyl-tRNA(Phe) + 10 L-Prolyl-tRNA(Pro) + 20 L-Seryl-tRNA(Ser) + 15 L-Threonyl-tRNA(Thr) + 3 L-Tryptophanyl-tRNA(Trp) + 15 L-Valyl-tRNA(Val) + 5 L-Aspartyl-tRNA(Asp) + 10 L-Glutamyl-tRNA(Glu) -> 870 H+ + 870 Phosphate + 435 ADP + 435 GDP + 6 tRNA(Tyr) + 17 tRNA(Ala) + 9 tRNA(Arg) + 6 tRNA(Asn) + tRNA(Cys) + 7 tRNA(Gln) + 14 tRNA(Gly) + 4 tRNA(His) + 10 tRNA(Ile) + 25 tRNA(Leu) + 24 tRNA(Lys) + 3 tRNA(Met) + 13 tRNA(Phe) + 10 tRNA(Pro) + 20 tRNA(Ser) + 15 tRNA(Thr) + 3 tRNA(Trp) + 15 tRNA(Val) + 5 tRNA(Asp) + 10 tRNA (Glu) + PAS_chr2-2_0278_peptide | cytoplasm | - | - | -
r_PAS_chr2-2_0279_peptide_translation | 1226 H2O + 613 ATP + 613 GTP + 13 L-Tyrosyl-tRNA(Tyr) + 17 L-Alanyl-tRNA(Ala) + 10 L-Arginyl-tRNA(Arg) + 19 L-Asparaginyl-tRNA(Asn) + 2 L-Cysteinyl-tRNA(Cys) + 5 L-Glutaminyl-tRNA(Gln) + 12 Glycyl-tRNA(Gly) + 9 L-Histidyl-tRNA(His) + 13 L-Isoleucyl-tRNA(Ile) + 28 L-Leucyl-tRNA(Leu) + 28 L-Lysine-tRNA (Lys) + 6 L-Methionyl-tRNA (Met) + 16 L-Phenylalanyl-tRNA(Phe) + 12 L-Prolyl-tRNA(Pro) + 27 L-Seryl-tRNA(Ser) + 25 L-Threonyl-tRNA(Thr) + 5 L-Tryptophanyl-tRNA(Trp) + 21 L-Valyl-tRNA(Val) + 24 L-Aspartyl-tRNA(Asp) + 14 L-Glutamyl-tRNA(Glu) -> 1226 H+ + 1226 Phosphate + 613 ADP + 613 GDP + 13 tRNA(Tyr) + 17 tRNA(Ala) + 10 tRNA(Arg) + 19 tRNA(Asn) + 2 tRNA(Cys) + 5 tRNA(Gln) + 12 tRNA(Gly) + 9 tRNA(His) + 13 tRNA(Ile) + 28 tRNA(Leu) + 28 tRNA(Lys) + 6 tRNA(Met) + 16 tRNA(Phe) + 12 tRNA(Pro) + 27 tRNA(Ser) + 25 tRNA(Thr) + 5 tRNA(Trp) + 21 tRNA(Val) + 24 tRNA(Asp) + 14 tRNA (Glu) + PAS_chr2-2_0279_peptide | cytoplasm | - | - | -
r_PAS_chr2-2_0283_peptide_translation | 614 H2O + 307 ATP + 307 GTP + 10 L-Tyrosyl-tRNA(Tyr) + 9 L-Alanyl-tRNA(Ala) + 6 L-Arginyl-tRNA(Arg) + L-Asparaginyl-tRNA(Asn) + 2 L-Cysteinyl-tRNA(Cys) + 4 L-Glutaminyl-tRNA(Gln) + 15 Glycyl-tRNA(Gly) + 6 L-Histidyl-tRNA(His) + 14 L-Isoleucyl-tRNA(Ile) + 15 L-Leucyl-tRNA(Leu) + 10 L-Lysine-tRNA (Lys) + 4 L-Methionyl-tRNA (Met) + 4 L-Phenylalanyl-tRNA(Phe) + 11 L-Prolyl-tRNA(Pro) + 9 L-Seryl-tRNA(Ser) + 8 L-Threonyl-tRNA(Thr) + 2 L-Tryptophanyl-tRNA(Trp) + 16 L-Valyl-tRNA(Val) + 4 L-Aspartyl-tRNA(Asp) + 3 L-Glutamyl-tRNA(Glu) -> 614 H+ + 614 Phosphate + 307 ADP + 307 GDP + 10 tRNA(Tyr) + 9 tRNA(Ala) + 6 tRNA(Arg) + tRNA(Asn) + 2 tRNA(Cys) + 4 tRNA(Gln) + 15 tRNA(Gly) + 6 tRNA(His) + 14 tRNA(Ile) + 15 tRNA(Leu) + 10 tRNA(Lys) + 4 tRNA(Met) + 4 tRNA(Phe) + 11 tRNA(Pro) + 9 tRNA(Ser) + 8 tRNA(Thr) + 2 tRNA(Trp) + 16 tRNA(Val) + 4 tRNA(Asp) + 3 tRNA (Glu) + PAS_chr2-2_0283_peptide | cytoplasm | - | - | -